# Cardiolipin Biosynthesis CL(16:0/16:0/18:1(9Z)/18:1(9Z)) (SMP0098260, PW099283)

Organism: Drosophila melanogaster
Category: Metabolic

## Reactions
1. NADH + Dihydroxyacetone phosphate + Hydrogen Ion => NAD + Glycerol 3-phosphate; catalysed by Glycerol-3-phosphate dehydrogenase [NAD(+)], cytoplasmic (Gpdh)
2. Palmityl-CoA + Glycerol 3-phosphate => Coenzyme A + LPA(16:0/0:0); catalysed by BcDNA.GH07066 (mino)
3. Palmityl-CoA + LPA(16:0/0:0) => Coenzyme A + PA(16:0/16:0); catalysed by 1-acyl-sn-glycerol-3-phosphate acyltransferase (Agpat1)
4. Transport: PA(16:0/16:0) [Mitochondrial Outer Membrane] => PA(16:0/16:0) [Mitochondrial Inner Membrane]
5. Cytidine triphosphate + PA(16:0/16:0) => Pyrophosphate + CDP-DG(16:0/16:0); catalysed by Phosphatidate cytidylyltransferase (CdsA-RA); EC 2.7.7.41
6. Glycerol 3-phosphate + CDP-DG(16:0/16:0) => Cytidine monophosphate + PGP(16:0/16:0); catalysed by CDP-diacylglycerol--glycerol-3-phosphate 3-phosphatidyltransferase (PL D); EC 2.7.8.5
7. Water + PGP(16:0/16:0) => PG(16:0/16:0) + Phosphate; catalysed by Phosphatidylglycerophosphatase and protein-tyrosine phosphatase 1 (PTPMT1)
8. CDP-DG(18:1(9Z)/18:1(9Z)) + PG(16:0/16:0) => Cytidine monophosphate + CL(16:0/16:0/18:1(9Z)/18:1(9Z)); catalysed by Probable cardiolipin synthase (CMP-forming) (CLS)

## Linked pathways
Glycolysis via Dihydroxyacetone phosphate

## Proteins
Phosphatidate cytidylyltransferase (CdsA-RA, B6IDT4); BcDNA.GH07066 (mino, Q9Y137); 1-acyl-sn-glycerol-3-phosphate acyltransferase (Agpat1, Q9VYJ4); Glycerol-3-phosphate dehydrogenase [NAD(+)], cytoplasmic (Gpdh, Q9VML0); CDP-diacylglycerol--glycerol-3-phosphate 3-phosphatidyltransferase (PL D, Q9VE36); Phosphatidylglycerophosphatase and protein-tyrosine phosphatase 1 (PTPMT1, Q9VCI6); Probable cardiolipin synthase (CMP-forming) (CLS, Q9VBN4)

## Metabolites
CDP-DG(16:0/16:0); CDP-DG(18:1(9Z)/18:1(9Z)); CL(16:0/16:0/18:1(9Z)/18:1(9Z)); Coenzyme A; Cytidine monophosphate; Cytidine triphosphate; Dihydroxyacetone phosphate; Glycerol 3-phosphate; Hydrogen Ion; LPA(16:0/0:0); NAD; NADH; PA(16:0/16:0); PG(16:0/16:0); PGP(16:0/16:0); Palmityl-CoA; Phosphate; Pyrophosphate; Water

## Description
Cardiolipin (CL) is an important component of the inner mitochondrial membrane where it constitutes about 20% of the total lipid composition. It is essential for the optimal function of numerous enzymes that are involved in mitochondrial energy metabolism (Wikipedia). Cardiolipin biosynthesis occurs mainly in the mitochondria, but there also exists an alternative synthesis route for CDP-diacylglycerol that takes place in the endoplasmic reticulum. This second route may supplement this pathway. All membrane-localized enzymes are coloured dark green in the image. First, dihydroxyacetone phosphate (or glycerone phosphate) from glycolysis is used by the cytosolic enzyme glycerol-3-phosphate dehydrogenase [NAD(+)] to synthesize sn-glycerol 3-phosphate. Second, the mitochondrial outer membrane enzyme glycerol-3-phosphate acyltransferase esterifies an acyl-group to the sn-1 position of sn-glycerol 3-phosphate to form 1-acyl-sn-glycerol 3-phosphate (lysophosphatidic acid or LPA). Third, the enzyme 1-acyl-sn-glycerol-3-phosphate acyltransferase converts LPA into phosphatidic acid (PA or 1,2-diacyl-sn-glycerol 3-phosphate) by esterifying an acyl-group to the sn-2 position of the glycerol backbone. PA is then transferred to the inner mitochondrial membrane to continue cardiolipin synthesis. Fourth, magnesium-dependent phosphatidate cytidylyltransferase catalyzes the conversion of PA into CDP-diacylglycerol. Fifth, CDP-diacylglycerol--glycerol-3-phosphate 3-phosphatidyltransferase synthesizes phosphatidylglycerophosphate (PGP). Sixth, phosphatidylglycerophosphatase and protein-tyrosine phosphatase dephosphorylates PGP to form phosphatidylglycerol (PG). Last, cardiolipin synthase catalyzes the synthesis of cardiolipin by transferring a phosphatidyl group from a second CDP-diacylglycerol to PG. It requires a divalent metal cation cofactor.